Pathway: Microbial metabolism in diverse environments - Tessaracoccus lapidicaptus (part 1 of 2)
KEGG pathway tla01120
Organism: Tessaracoccus lapidicaptus (Prokaryotes > Bacteria > Actinomycetota > Tessaracoccus)
Derived from the reference map by orthology, which does not show that the pathway is active here.
Class: Pathway map

[Reductive pentose phosphate cycle (Calvin cycle) (module M00165, complete in this genome)]
Step 1: CO2 + D-Ribulose 1,5-bisphosphate <=> 3-Phospho-D-glycerate. D-Ribulose 1,5-bisphosphate + CO2 + H2O <=> 2 3-Phospho-D-glycerate (R00024, EC 4.1.1.39). Catalysed by ribulose-bisphosphate carboxylase large chain: cbbM (TLA_TLA_01603).
Step 2: 3-Phospho-D-glycerate <=> 3-Phospho-D-glyceroyl phosphate. ATP + 3-Phospho-D-glycerate <=> ADP + 3-Phospho-D-glyceroyl phosphate (R01512, EC 2.7.2.3). Catalysed by phosphoglycerate kinase: pgk (TLA_TLA_02654).
Step 3: 3-Phospho-D-glyceroyl phosphate <=> D-Glyceraldehyde 3-phosphate. D-Glyceraldehyde 3-phosphate + Orthophosphate + NAD+ <=> 3-Phospho-D-glyceroyl phosphate + NADH + H+ (R01061, EC 1.2.1.12). Catalysed by glyceraldehyde 3-phosphate dehydrogenase (phosphorylating): gap1 (TLA_TLA_02653).
Step 4: D-Glyceraldehyde 3-phosphate <=> Glycerone phosphate (R01015, EC 5.3.1.1). Catalysed by triosephosphate isomerase (TIM): tpiA (TLA_TLA_02655).
Step 5: D-Glyceraldehyde 3-phosphate + Glycerone phosphate <=> D-Fructose 1,6-bisphosphate. D-Fructose 1,6-bisphosphate <=> Glycerone phosphate + D-Glyceraldehyde 3-phosphate (R01068, EC 4.1.2.13). Catalysed by fructose-bisphosphate aldolase, class I: fda (TLA_TLA_00624); fructose-bisphosphate aldolase, class II: fba_1 (TLA_TLA_01137).
Step 6: D-Fructose 1,6-bisphosphate <=> D-Fructose 6-phosphate. D-Fructose 1,6-bisphosphate + H2O <=> D-Fructose 6-phosphate + Orthophosphate (R00762, EC 3.1.3.11). Catalysed by fructose-1,6-bisphosphatase I: fbp (TLA_TLA_01602).
Step 7: D-Fructose 6-phosphate + D-Glyceraldehyde 3-phosphate <=> D-Erythrose 4-phosphate + D-Xylulose 5-phosphate (R01067, EC 2.2.1.1). Catalysed by transketolase: tkt_1 (TLA_TLA_00911), dxs_2 (TLA_TLA_01386), tkt_2 (TLA_TLA_01387), dxs_3 (TLA_TLA_02239), fas2 (TLA_TLA_02240).
Step 8: D-Erythrose 4-phosphate + Glycerone phosphate <=> Sedoheptulose 1,7-bisphosphate. Sedoheptulose 1,7-bisphosphate <=> Glycerone phosphate + D-Erythrose 4-phosphate (R01829, EC 4.1.2.13). Catalysed by fructose-bisphosphate aldolase, class I: fda; fructose-bisphosphate aldolase, class II: fba_1.
Step 9: From the product of step 7: D-Erythrose 4-phosphate + D-Fructose 6-phosphate <=> Sedoheptulose 7-phosphate + D-Glyceraldehyde 3-phosphate. Sedoheptulose 7-phosphate + D-Glyceraldehyde 3-phosphate <=> D-Erythrose 4-phosphate + D-Fructose 6-phosphate (R08575, EC 2.2.1.2). Catalysed by transaldolase: tal_1 (TLA_TLA_01543), tal_2 (TLA_TLA_01896).
Step 10: From the product of step 8: Sedoheptulose 1,7-bisphosphate <=> Sedoheptulose 7-phosphate. Reaction R01845. No gene is listed for this step.
Step 11: Sedoheptulose 7-phosphate + D-Glyceraldehyde 3-phosphate <=> D-Ribose 5-phosphate + D-Xylulose 5-phosphate (R01641, EC 2.2.1.1). Catalysed by transketolase: tkt_1, dxs_2, tkt_2, dxs_3, fas2.
Step 12: D-Ribose 5-phosphate <=> D-Ribulose 5-phosphate (R01056, EC 5.3.1.6). Catalysed by ribose 5-phosphate isomerase B: rpiB (TLA_TLA_00701), derI1 (TLA_TLA_02241).
Step 13: From the product of step 11: D-Xylulose 5-phosphate <=> D-Ribulose 5-phosphate. D-Ribulose 5-phosphate <=> D-Xylulose 5-phosphate (R01529, EC 5.1.3.1). Catalysed by ribulose-phosphate 3-epimerase: rpe (TLA_TLA_00169).
Step 14: D-Ribulose 5-phosphate <=> D-Ribulose 1,5-bisphosphate. ATP + D-Ribulose 5-phosphate <=> ADP + D-Ribulose 1,5-bisphosphate (R01523, EC 2.7.1.19). Catalysed by phosphoribulokinase: cfxP (TLA_TLA_01601).

[Pentose phosphate pathway (Pentose phosphate cycle) (module M00004, complete in this genome)]
Step 1: beta-D-Glucose 6-phosphate <=> D-Glucono-1,5-lactone 6-phosphate. beta-D-Glucose 6-phosphate + NADP+ <=> D-Glucono-1,5-lactone 6-phosphate + NADPH + H+ (R02736, EC 1.1.1.363, 1.1.1.49). Catalysed by glucose-6-phosphate 1-dehydrogenase: zwf2 (TLA_TLA_02660). Alternatively: beta-D-Glucose 6-phosphate + NAD+ <=> D-Glucono-1,5-lactone 6-phosphate + NADH + H+ (R10907, EC 1.1.1.363, 1.1.1.388). Catalysed by glucose-6-phosphate 1-dehydrogenase: zwf2; NAD+ dependent glucose-6-phosphate dehydrogenase: udh_2 (TLA_TLA_02453).
Step 2: D-Glucono-1,5-lactone 6-phosphate <=> 6-Phospho-D-gluconate. D-Glucono-1,5-lactone 6-phosphate + H2O <=> 6-Phospho-D-gluconate (R02035, EC 3.1.1.31). Catalysed by 6-phosphogluconolactonase: pgl_2 (TLA_TLA_02658); 6-phosphogluconolactonase: pgl_1 (TLA_TLA_01236).
Step 3: 6-Phospho-D-gluconate <=> D-Ribulose 5-phosphate. 6-Phospho-D-gluconate + NADP+ <=> D-Ribulose 5-phosphate + CO2 + NADPH + H+ (R01528, EC 1.1.1.44). Catalysed by 6-phosphogluconate dehydrogenase: gnd (TLA_TLA_00711), TLA_TLA_01614. Alternatively: 6-Phospho-D-gluconate + NAD+ <=> D-Ribulose 5-phosphate + CO2 + NADH + H+ (R10221, EC 1.1.1.343). Catalysed by 6-phosphogluconate dehydrogenase: gnd, TLA_TLA_01614.
Step 4: D-Ribulose 5-phosphate <=> D-Xylulose 5-phosphate. Reaction R01529 (rpe), as in step 13 of module M00165.
Step 5: From the product of step 3: D-Ribulose 5-phosphate <=> D-Ribose 5-phosphate. Reaction R01056 (rpiB, derI1), as in step 12 of module M00165.
Step 6: D-Ribose 5-phosphate + D-Xylulose 5-phosphate <=> Sedoheptulose 7-phosphate + D-Glyceraldehyde 3-phosphate. Reaction R01641 (tkt_1, dxs_2, tkt_2, dxs_3, fas2), as in step 11 of module M00165.
Step 7: Sedoheptulose 7-phosphate + D-Glyceraldehyde 3-phosphate <=> D-Erythrose 4-phosphate + D-Fructose 6-phosphate. Reaction R08575 (tal_1, tal_2), as in step 9 of module M00165.
Step 8: D-Erythrose 4-phosphate + D-Xylulose 5-phosphate <=> D-Fructose 6-phosphate + D-Glyceraldehyde 3-phosphate. Reaction R01067 (tkt_1, dxs_2, tkt_2, dxs_3, fas2), as in step 7 of module M00165.
Step 9: D-Fructose 6-phosphate <=> alpha-D-Glucose 6-phosphate. alpha-D-Glucose 6-phosphate <=> D-Fructose 6-phosphate (R13199, EC 5.3.1.9). Catalysed by glucose-6-phosphate isomerase: pgi (TLA_TLA_02060).
Step 10: alpha-D-Glucose 6-phosphate <=> beta-D-Glucose 6-phosphate (R02739, EC 5.1.3.15, 5.3.1.9). Catalysed by glucose-6-phosphate 1-epimerase: yeaD (TLA_TLA_00914); glucose-6-phosphate isomerase: pgi.

[Dissimilatory nitrate reduction, nitrate => ammonia (module M00530, complete in this genome)]
Step 1: Nitrate <=> Nitrite. Nitrite + Acceptor + H2O <=> Nitrate + Reduced acceptor (R00798, EC 1.7.99.-). Catalysed by assimilatory nitrate reductase electron transfer subunit: nasD_2 (TLA_TLA_01031); nitrate reductase / nitrite oxidoreductase, alpha subunit: narG (TLA_TLA_02313); nitrate reductase / nitrite oxidoreductase, beta subunit: narY (TLA_TLA_02314); assimilatory nitrate reductase catalytic subunit: nasC (TLA_TLA_01032); nitrate reductase gamma subunit: narX_2 (TLA_TLA_02316). Alternatively: Nitrate + Hydroquinone <=> Nitrite + Quinone + H2O (R09497, EC 1.7.5.1). Catalysed by nitrate reductase / nitrite oxidoreductase, alpha subunit: narG; nitrate reductase / nitrite oxidoreductase, beta subunit: narY; nitrate reductase gamma subunit: narX_2.
Step 2: Nitrite <=> Ammonia. Ammonia + 3 NAD+ + 2 H2O <=> Nitrite + 3 NADH + 3 H+ (R00787, EC 1.7.1.15). Catalysed by nitrite reductase (NADH) large subunit: nasD_1 (TLA_TLA_01030); nitrite reductase (NADH) small subunit: nirD (TLA_TLA_01029).

[Phosphate acetyltransferase-acetate kinase pathway, acetyl-CoA => acetate (module M00579, complete in this genome)]
Step 1: Acetyl-CoA <=> Acetyl phosphate. Acetyl-CoA + Orthophosphate <=> CoA + Acetyl phosphate (R00230, EC 2.3.1.8). Catalysed by phosphate acetyltransferase: pta_1 (TLA_TLA_01439), pta_2 (TLA_TLA_02769).
Step 2: Acetyl phosphate <=> Acetate. ATP + Acetate <=> ADP + Acetyl phosphate (R00315, EC 2.7.2.1). Catalysed by acetate kinase: ackA (TLA_TLA_01440).

[CAM (Crassulacean acid metabolism), dark (module M00168, complete in this genome)]
Step 1: Phosphoenolpyruvate + CO2 <=> Oxaloacetate. Orthophosphate + Oxaloacetate <=> H2O + Phosphoenolpyruvate + CO2 (R00345, EC 4.1.1.31). Catalysed by phosphoenolpyruvate carboxylase: ppc_1 (TLA_TLA_01821), ppc_2 (TLA_TLA_01957).
Step 2: Oxaloacetate <=> (S)-Malate. (S)-Malate + NAD+ <=> Oxaloacetate + NADH + H+ (R00342, EC 1.1.1.37). Catalysed by malate dehydrogenase: mdh_1 (TLA_TLA_00825).

[Reductive citrate cycle (Arnon-Buchanan cycle) (module M00173, partly present)]
Step 1: Acetyl-CoA <=> Pyruvate. 2 Reduced ferredoxin + Acetyl-CoA + CO2 + 2 H+ <=> 2 Oxidized ferredoxin + Pyruvate + CoA (R01196, EC 1.2.7.1, 1.2.7.11). Catalysed by 2-oxoglutarate/2-oxoacid ferredoxin oxidoreductase subunit alpha: korA (TLA_TLA_02390); 2-oxoglutarate/2-oxoacid ferredoxin oxidoreductase subunit beta: korB (TLA_TLA_02389); pyruvate-ferredoxin/flavodoxin oxidoreductase: nifJ_1 (TLA_TLA_00573), nifJ_2 (TLA_TLA_00620), nifJ_3 (TLA_TLA_01038). Alternatively: Pyruvate + CoA + Oxidized flavodoxin <=> Acetyl-CoA + CO2 + Reduced flavodoxin (R10866, EC 1.2.8.1). Catalysed by pyruvate-ferredoxin/flavodoxin oxidoreductase: nifJ_1, nifJ_2, nifJ_3.
Step 2: Pyruvate <=> Phosphoenolpyruvate. ATP + Pyruvate + Orthophosphate <=> AMP + Phosphoenolpyruvate + Diphosphate (R00206, EC 2.7.9.1). Catalysed by pyruvate, orthophosphate dikinase: ppdK (TLA_TLA_01448).
Step 3: Phosphoenolpyruvate <=> Oxaloacetate. Reaction R00345 (ppc_1, ppc_2), as in step 1 of module M00168.
  Alternative to steps 2-3: Pyruvate <=> Oxaloacetate. ATP + Pyruvate + HCO3- <=> ADP + Orthophosphate + Oxaloacetate (R00344, EC 6.4.1.1). Catalysed by pyruvate carboxylase: accA1_2 (TLA_TLA_01050).
Step 4: Oxaloacetate <=> (S)-Malate. Reaction R00342 (mdh_1), as in step 2 of module M00168.
Step 5: (S)-Malate <=> Fumarate. (S)-Malate <=> Fumarate + H2O (R01082, EC 4.2.1.2). Catalysed by fumarate hydratase, class I: fumA (TLA_TLA_01768); fumarate hydratase, class II: fumC (TLA_TLA_01827).
Step 6: Fumarate <=> Succinate. Quinone + Succinate <=> Hydroquinone + Fumarate (R02164, EC 1.3.5.1). Catalysed by succinate dehydrogenase flavoprotein subunit: frdA (TLA_TLA_00643); succinate dehydrogenase iron-sulfur subunit: frdB (TLA_TLA_00642); succinate dehydrogenase cytochrome b subunit: TLA_TLA_00644.
Step 7: Succinate <=> Succinyl-CoA. ATP + Succinate + CoA <=> ADP + Orthophosphate + Succinyl-CoA (R00405, EC 6.2.1.5). Catalysed by succinyl-CoA synthetase alpha subunit: sucD_1 (TLA_TLA_00833); succinyl-CoA synthetase beta subunit: sucC (TLA_TLA_00834).
Step 8: Succinyl-CoA <=> 2-Oxoglutarate. 2 Reduced ferredoxin + Succinyl-CoA + CO2 + 2 H+ <=> 2 Oxidized ferredoxin + 2-Oxoglutarate + CoA (R01197, EC 1.2.7.11, 1.2.7.3). Catalysed by 2-oxoglutarate/2-oxoacid ferredoxin oxidoreductase subunit alpha: korA; 2-oxoglutarate/2-oxoacid ferredoxin oxidoreductase subunit beta: korB.
Step 9: 2-Oxoglutarate <=> Isocitrate. Isocitrate + NADP+ <=> 2-Oxoglutarate + CO2 + NADPH + H+ (R00267, EC 1.1.1.42). Catalysed by isocitrate dehydrogenase: icd (TLA_TLA_02340).
Step 10: Isocitrate <=> cis-Aconitate. Isocitrate <=> cis-Aconitate + H2O (R01900, EC 4.2.1.3). Catalysed by aconitate hydratase A / 2-methylisocitrate dehydratase: acnA (TLA_TLA_00073).
Step 11: cis-Aconitate <=> Citrate. Citrate <=> cis-Aconitate + H2O (R01325, EC 4.2.1.3). Catalysed by aconitate hydratase A / 2-methylisocitrate dehydratase: acnA.
Step 12: Citrate <=> (3S)-Citryl-CoA. Reaction R01322. No gene is listed for this step.
Step 13: (3S)-Citryl-CoA <=> Oxaloacetate + Acetyl-CoA. Reaction R00354. No gene is listed for this step.

[Assimilatory sulfate reduction, sulfate => H2S (module M00176, partly present)]
Step 1: Sulfate <=> Adenylyl sulfate. ATP + Sulfate <=> Diphosphate + Adenylyl sulfate (R00529, EC 2.7.7.4). Catalysed by sulfate adenylyltransferase subunit 1: cysNC (TLA_TLA_02283); sulfate adenylyltransferase subunit 2: cysD (TLA_TLA_02282).
Step 2: Adenylyl sulfate <=> 3'-Phosphoadenylyl sulfate. Reaction R00509. No gene is listed for this step.
Step 3: 3'-Phosphoadenylyl sulfate <=> Sulfite. Thioredoxin + 3'-Phosphoadenylyl sulfate <=> Thioredoxin disulfide + Sulfite + Adenosine 3',5'-bisphosphate (R02021, EC 1.8.4.8). Catalysed by phosphoadenosine phosphosulfate reductase: cysH (TLA_TLA_02281).
Step 4: Sulfite <=> Hydrogen sulfide. Hydrogen sulfide + 6 Oxidized ferredoxin + 3 H2O <=> Sulfite + 6 Reduced ferredoxin + 6 H+ (R00859, EC 1.8.7.1). Catalysed by sulfite reductase (ferredoxin): sir (TLA_TLA_02279).

[Denitrification, nitrate => nitrogen (module M00529, partly present)]
Step 1: Nitrate <=> Nitrite. Reaction R00798 (nasD_2, narG, narY, nasC, narX_2), as in step 1 of module M00530.
Step 2: Nitrite <=> Nitric oxide. Nitric oxide + H2O + Ferricytochrome c <=> Nitrite + Ferrocytochrome c + H+ (R00783, EC 1.7.2.1). Catalysed by nitrite reductase (NO-forming): aniA (TLA_TLA_01023). Alternatively: Nitric oxide + H2O + Oxidized azurin <=> Nitrite + Reduced azurin + H+ (R00785, EC 1.7.2.1). Catalysed by nitrite reductase (NO-forming): aniA.
Step 3: Nitric oxide <=> Nitrous oxide. Reaction R00294. No gene is listed for this step.
Step 4: Nitrous oxide <=> Nitrogen. Reaction R02804. No gene is listed for this step.

[Further reactions]
  Acetyl-CoA <=> Malonyl-CoA. ATP + Acetyl-CoA + HCO3- <=> ADP + Orthophosphate + Malonyl-CoA (R00742, EC 6.4.1.2). Catalysed by acetyl-CoA/propionyl-CoA/long-chain acyl-CoA carboxylase, biotin carboxylase, biotin carboxyl carrier protein: accA1_1 (TLA_TLA_00800).
  Propenoyl-CoA <=> Propanoyl-CoA. Propanoyl-CoA + NADP+ <=> Propenoyl-CoA + NADPH + H+ (R00919, EC 1.3.1.-). Catalysed by acrylyl-CoA reductase (NADPH): acuI (TLA_TLA_02513).
  Propanoyl-CoA <=> (S)-Methylmalonyl-CoA. ATP + Propanoyl-CoA + HCO3- <=> ADP + Orthophosphate + (S)-Methylmalonyl-CoA (R01859, EC 6.4.1.3). Catalysed by acetyl-CoA/propionyl-CoA/long-chain acyl-CoA carboxylase, biotin carboxylase, biotin carboxyl carrier protein: accA1_1; propionyl-CoA/long-chain acyl-CoA carboxylase carboxyl transferase subunit: accD5 (TLA_TLA_00795).
  (S)-Methylmalonyl-CoA <=> (R)-Methylmalonyl-CoA. (R)-Methylmalonyl-CoA <=> (S)-Methylmalonyl-CoA (R02765, EC 5.1.99.1). Catalysed by methylmalonyl-CoA/ethylmalonyl-CoA epimerase: TLA_TLA_00262.
  (R)-Methylmalonyl-CoA <=> Succinyl-CoA (R00833, EC 5.4.99.2). Catalysed by methylmalonyl-CoA mutase: mutB (TLA_TLA_01890), mutA (TLA_TLA_01891).
  Acetoacetyl-CoA <=> Acetyl-CoA. 2 Acetyl-CoA <=> CoA + Acetoacetyl-CoA (R00238, EC 2.3.1.9). Catalysed by acetyl-CoA C-acetyltransferase: fadI (TLA_TLA_02272).
  Catechol <=> 2-Hydroxymuconate semialdehyde. Catechol + Oxygen <=> 2-Hydroxymuconate semialdehyde (R00816, EC 1.13.11.2). Catalysed by catechol 2,3-dioxygenase: catE (TLA_TLA_01837).
  Acetaldehyde <=> Acetyl-CoA. Acetaldehyde + CoA + NAD+ <=> Acetyl-CoA + NADH + H+ (R00228, EC 1.2.1.10). Catalysed by acetaldehyde dehydrogenase (acetylating): adhE (TLA_TLA_02776).
  4-Methylcatechol <=> 2-Hydroxy-5-methyl-cis,cis-muconic semialdehyde. 4-Methylcatechol + Oxygen <=> 2-Hydroxy-5-methyl-cis,cis-muconic semialdehyde (R05295, EC 1.13.11.2). Catalysed by catechol 2,3-dioxygenase: catE.
  (2S)-Ethylmalonyl-CoA <=> (2R)-Ethylmalonyl-CoA (R09979, EC 5.1.99.1). Catalysed by methylmalonyl-CoA/ethylmalonyl-CoA epimerase: TLA_TLA_00262.
  Oxaloacetate + Acetyl-CoA <=> Citrate. Citrate + CoA <=> Acetyl-CoA + H2O + Oxaloacetate (R00351, EC 2.3.3.1). Catalysed by citrate synthase: gltA2_1 (TLA_TLA_01759), gltA2_2 (TLA_TLA_02856).
  Isocitrate <=> Oxalosuccinate. Isocitrate + NADP+ <=> Oxalosuccinate + NADPH + H+ (R01899, EC 1.1.1.42). Catalysed by isocitrate dehydrogenase: icd.
  Oxalosuccinate <=> 2-Oxoglutarate. Oxalosuccinate <=> 2-Oxoglutarate + CO2 (R00268, EC 1.1.1.42). Catalysed by isocitrate dehydrogenase: icd.
  2-Oxoglutarate <=> L-Glutamate. L-Glutamate + NADP+ + H2O <=> 2-Oxoglutarate + Ammonia + NADPH + H+ (R00248, EC 1.4.1.13, 1.4.1.4). Catalysed by glutamate dehydrogenase (NADP+): gdh (TLA_TLA_02718); glutamate synthase (NADPH) large chain: gltB (TLA_TLA_00223); glutamate synthase (NADPH) small chain: gltD (TLA_TLA_00222).
  5-Oxopentanoate <=> Glutarate. 5-Oxopentanoate + NAD+ + H2O <=> Glutarate + NADH + H+ (R02401, EC 1.2.1.20). Catalysed by succinate-semialdehyde dehydrogenase / glutarate-semialdehyde dehydrogenase: sad (TLA_TLA_02132).
  Glycine <=> L-Serine. 5,10-Methylenetetrahydrofolate + Glycine + H2O <=> Tetrahydrofolate + L-Serine (R00945, EC 2.1.2.1). Catalysed by glycine hydroxymethyltransferase: glyA (TLA_TLA_01072).
  D-Glycerate <=> 2-Phospho-D-glycerate. D-Glycerate + ATP <=> 2-Phospho-D-glycerate + ADP (R08572, EC 2.7.1.165). Catalysed by glycerate 2-kinase: glxK (TLA_TLA_01829), TLA_TLA_02544.
  2-Phospho-D-glycerate <=> Phosphoenolpyruvate. 2-Phospho-D-glycerate <=> Phosphoenolpyruvate + H2O (R00658, EC 4.2.1.11). Catalysed by enolase 1/2/3: eno (TLA_TLA_00964).
  trans-Cinnamate <=> cis-3-(3-Carboxyethenyl)-3,5-cyclohexadiene-1,2-diol. trans-Cinnamate + Oxygen + NADH + H+ <=> cis-3-(3-Carboxyethenyl)-3,5-cyclohexadiene-1,2-diol + NAD+ (R06783, EC 1.14.12.19). Catalysed by 3-phenylpropionate/trans-cinnamate dioxygenase ferredoxin component: hcaC (TLA_TLA_02674).
  10-Formyltetrahydrofolate <=> 5,10-Methenyltetrahydrofolate. 5,10-Methenyltetrahydrofolate + H2O <=> 10-Formyltetrahydrofolate + H+ (R01655, EC 3.5.4.9). Catalysed by methylenetetrahydrofolate dehydrogenase (NADP+) / methenyltetrahydrofolate cyclohydrolase: folD (TLA_TLA_00828).
  5,10-Methenyltetrahydrofolate <=> 5,10-Methylenetetrahydrofolate. 5,10-Methylenetetrahydrofolate + NADP+ <=> 5,10-Methenyltetrahydrofolate + NADPH (R01220, EC 1.5.1.5). Catalysed by methylenetetrahydrofolate dehydrogenase (NADP+) / methenyltetrahydrofolate cyclohydrolase: folD.
  5,10-Methylenetetrahydrofolate <=> 5-Methyltetrahydrofolate. 5-Methyltetrahydrofolate + NAD+ <=> 5,10-Methylenetetrahydrofolate + NADH + H+ (R07168, EC 1.5.1.54). Catalysed by methylenetetrahydrofolate reductase (NADH): metF (TLA_TLA_02585).
  (2R)-3-Sulfolactate <=> 3-Sulfopyruvate. (2R)-3-Sulfolactate + NAD+ <=> 3-Sulfopyruvate + NADH + H+ (R07136, EC 1.1.1.37). Catalysed by malate dehydrogenase: mdh_1.
  L-Aspartate <=> 4-Phospho-L-aspartate. ATP + L-Aspartate <=> ADP + 4-Phospho-L-aspartate (R00480, EC 2.7.2.4). Catalysed by aspartate kinase: ask (TLA_TLA_01257).
  4-Phospho-L-aspartate <=> L-Aspartate 4-semialdehyde. L-Aspartate 4-semialdehyde + Orthophosphate + NADP+ <=> 4-Phospho-L-aspartate + NADPH + H+ (R02291, EC 1.2.1.11). Catalysed by aspartate-semialdehyde dehydrogenase: asd (TLA_TLA_02207).
  L-Ribulose 5-phosphate <=> D-Xylulose 5-phosphate (R05850, EC 5.1.3.4). Catalysed by L-ribulose-5-phosphate 4-epimerase: ulaF (TLA_TLA_02061).
  3-Oxopropanoate <=> Acetyl-CoA. 3-Oxopropanoate + CoA + NAD+ <=> Acetyl-CoA + CO2 + NADH + H+ (R00705, EC 1.2.1.18, 1.2.1.27). Catalysed by malonate-semialdehyde dehydrogenase (acetylating) / methylmalonate-semialdehyde dehydrogenase: bauC (TLA_TLA_01901).
  3-Oxopropanoate <=> Acetyl-CoA. 3-Oxopropanoate + CoA + NADP+ <=> Acetyl-CoA + CO2 + NADPH + H+ (R00706, EC 1.2.1.18). Catalysed by malonate-semialdehyde dehydrogenase (acetylating) / methylmalonate-semialdehyde dehydrogenase: bauC.
  D-Fructose 6-phosphate <=> D-Fructose 1,6-bisphosphate. ATP + D-Fructose 6-phosphate <=> ADP + D-Fructose 1,6-bisphosphate (R00756, EC 2.7.1.11). Catalysed by 6-phosphofructokinase 1: pfkA (TLA_TLA_02976); ATP-dependent phosphofructokinase / diphosphate-dependent phosphofructokinase: pfkA2 (TLA_TLA_02072).
  (Z)-But-2-ene-1,2,3-tricarboxylate <=> (2S,3R)-3-Hydroxybutane-1,2,3-tricarboxylate. (2S,3R)-3-Hydroxybutane-1,2,3-tricarboxylate <=> (Z)-But-2-ene-1,2,3-tricarboxylate + H2O (R04425, EC 4.2.1.99). Catalysed by aconitate hydratase A / 2-methylisocitrate dehydratase: acnA.
